Gut microbiome atlas model msp_1102: Fatty acid biosynthesis
Organism: Firmicutes bacterium CAG:552 (metagenomic species pangenome msp_1102)
17 reactions.
The model file names no subsystems; reactions are grouped by the subsystem or pathway that their identifiers have in BiGG, VMH, KEGG or MetaCyc, so a group may be only a fragment of its pathway.

1. Acetyl-CoA:carbon-dioxide ligase (ADP-forming), EC 6.4.1.2
   ATP + Acetyl-CoA + H2CO3 ⇌ ADP + Phosphate + H+ + Malonyl-CoA  (cytosol)

2. Palmitate:CoA ligase (AMP-forming), EC 6.2.1.3
   ATP + CoA + H+ + Palmitate → PPi + AMP + Palmitoyl-CoA  (cytosol)

3. (3R)-3-Hydroxybutanoyl-[acyl-carrier-protein] hydro-lyase, EC 4.2.1.58
   (R)-3-Hydroxybutanoyl-[acyl-carrier protein] ⇌ H2O + But-2-enoyl-[acyl-carrier protein]  (cytosol)

4. (3R)-3-Hydroxypalmitoyl-[acyl-carrier-protein]:NADP+ oxidoreductase, EC 1.1.1.100, 2.3.1.85, 2.3.1.86
   NADPH + H+ + 3-oxohexadecanoyl-acp → NADP + R-3-hydroxypalmitoyl-acyl-carrierprotein-  (cytosol)

5. (3R)-3-Hydroxypalmitoyl-[acyl-carrier-protein] hydro-lyase, EC 2.3.1.85, 2.3.1.86, 4.2.1.61
   R-3-hydroxypalmitoyl-acyl-carrierprotein- ⇌ H2O + (2E)-Hexadecenoyl-[acp]  (cytosol)

6. (3R)-3-Hydroxyhexanoyl-[acyl-carrier-protein]:NADP+ oxidoreductase, EC 1.1.1.100, 2.3.1.85, 2.3.1.86
   NADPH + H+ + 3-Oxohexanoyl-[acp] → NADP + D-3-Hydroxyhexanoyl-[acp]  (cytosol)

7. (3R)-3-Hydroxybutanoyl-[acyl-carrier-protein] hydro-lyase, EC 2.3.1.85, 2.3.1.86, 4.2.1.58
   D-3-Hydroxyhexanoyl-[acp] ⇌ H2O + (2E)-Hexenoyl-[acp]  (cytosol)

8. (3R)-3-Hydroxydecanoyl-[acyl-carrier-protein]:NADP+ oxidoreductase, EC 1.1.1.100, 2.3.1.85, 2.3.1.86
   NADPH + H+ + 3-oxodecanoyl-acp → NADP + (R)-3-Hydroxydecanoyl-[acyl-carrier protein]  (cytosol)

9. (3R)-3-Hydroxybutanoyl-[acyl-carrier-protein] hydro-lyase, EC 2.3.1.85, 2.3.1.86, 4.2.1.58, 4.2.1.60, 4.2.1.61
   (R)-3-Hydroxydecanoyl-[acyl-carrier protein] ⇌ H2O + (2E)-Decenoyl-[acp]  (cytosol)

10. (3R)-3-Hydroxybutanoyl-[acyl-carrier protein]:NADP+ oxidoreductase, EC 1.1.1.100, 2.3.1.85, 2.3.1.86
   NADP + (R)-3-Hydroxybutanoyl-[acyl-carrier protein] ⇌ NADPH + H+ + Acetoacetyl-ACP  (cytosol)

11. (3R)-3-Hydroxydodecanoyl-[acyl-carrier-protein]:NADP+ oxidoreductase, EC 1.1.1.100, 2.3.1.85, 2.3.1.86
   NADPH + H+ + 3-oxododecanoyl-acp → NADP + D-3-Hydroxydodecanoyl-[acp]  (cytosol)

12. (3R)-3-Hydroxybutanoyl-[acyl-carrier-protein] hydro-lyase, EC 2.3.1.85, 2.3.1.86, 4.2.1.58, 4.2.1.60, 4.2.1.61
   D-3-Hydroxydodecanoyl-[acp] ⇌ H2O + (2E)-Dodecenoyl-[acp]  (cytosol)

13. (3R)-3-Hydroxyoctanoyl-[acyl-carrier-protein]:NADP+ oxidoreductase, EC 1.1.1.100, 2.3.1.85, 2.3.1.86
   NADPH + H+ + 3-oxooctanoyl-acp → NADP + (R)-3-Hydroxyoctanoyl-[acyl-carrier protein]  (cytosol)

14. (3R)-3-Hydroxybutanoyl-[acyl-carrier-protein] hydro-lyase, EC 2.3.1.85, 2.3.1.86, 4.2.1.58, 4.2.1.59, 4.2.1.61
   (R)-3-Hydroxyoctanoyl-[acyl-carrier protein] ⇌ H2O + (2E)-Octenoyl-[acp]  (cytosol)

15. (3R)-3-Hydroxytetradecanoyl-[acyl-carrier-protein]:NADP+, EC 1.1.1.100, 2.3.1.85, 2.3.1.86
   NADPH + H+ + 3-oxotetradecanoyl-acp → NADP + HMA  (cytosol)

16. (3R)-3-Hydroxypalmitoyl-[acyl-carrier-protein] hydro-lyase, EC 2.3.1.85, 2.3.1.86, 4.2.1.61
   HMA ⇌ H2O + (2E)-Tetradecenoyl-[acp]  (cytosol)

17. 3oxoacyl-acp reductase (c18:0), EC 1.1.1.100
   NADPH + H+ + 3-Oxostearoyl-[acp] → NADP + 3-Hydroxystearoyl-[acp]  (cytosol)